One subsystem of JB_bin_3_pep (JianfengLiu1/Biohydrogen_GEMs_iMeta), a genome-scale metabolic model of an organism or community that the file does not name: 1 reaction.
The model file names no subsystems; reactions are grouped by the subsystem or pathway that their identifiers have in BiGG, VMH, KEGG or MetaCyc, so a group may be only a fragment of its pathway.

Boundary reactions, cytosol, leaves the system: 4-Hydroxy-benzyl alcohol.

Subsystem: Intracellular demand